One subsystem of Path2Models BMID000000141137, a genome-scale metabolic model of Thermodesulfovibrio yellowstonii (strain ATCC 51303 / DSM 11347 / YP87): 68 reactions and 50 genes.
The model assigns no subsystems; reactions are grouped by the KEGG pathway of their KEGG reaction, so a group may be only a fragment of its pathway. Arrows are two-way because the pipeline did not curate directions.

1. ATP:pyruvate 2-O-phosphotransferase, EC 2.7.1.40
   pyruvate + ATP <-> H(+) + ADP + phosphoenolpyruvate  (intracellular)
   Genes: pyk or ndk or ndk or THEYE_RS03595
   KEGG R00200

2. GTP:pyruvate 2-O-phosphotransferase, EC 2.7.1.40
   H(+) + pyruvate + GTP <-> H(+) + GDP(2-) + phosphoenolpyruvate  (intracellular)
   Genes: pyk or ndk or ndk
   KEGG R00430

3. 2'-Deoxyguanosine 5'-diphosphate:oxidized-thioredoxin 2'-oxidoreductase, EC 1.17.4.1
   thioredoxin + GDP(2-) <-> thioredoxin disulfide + H2O + dGDP  (intracellular)
   Genes: THEYE_RS00640 or THEYE_RS07880 or THEYE_RS08140
   KEGG R02019

4. ATP:dGMP phosphotransferase, EC 2.7.4.12, 2.7.4.8
   dGDP + ADP <-> ATP + dGMP(2-)  (intracellular)
   Genes: gmk
   KEGG R02090

5. 2'-Deoxyguanosine 5'-monophosphate phosphohydrolase, EC 3.1.3.2, 3.1.3.31, 3.1.3.5, 3.1.3.6, 3.6.1.11
   H2O + dGMP(2-) <-> 2'-deoxyguanosine + phosphate  (intracellular)
   Genes: surE
   KEGG R01968

6. dGTP triphosphohydrolase, EC 3.1.5.1
   H2O + dGTP(3-) <-> H(+) + triphosphate(4-) + 2'-deoxyguanosine  (intracellular)
   Genes: THEYE_RS02680
   KEGG R01856

7. ATP:deoxyguanosine 5'-phosphotransferase, EC 2.7.1.113, 2.7.1.74
   H(+) + dGMP(2-) + ADP <-> ATP + 2'-deoxyguanosine  (intracellular)
   Genes: surE
   KEGG R01967

8. 2'-Deoxyguanosine 5'-triphosphate diphosphohydrolase, EC 3.5.4.25, 3.6.1.-, 3.6.1.19, 3.6.1.23, 3.6.1.55, 3.6.1.56
   H2O + dGTP(3-) <-> H(+) + diphosphate(3-) + dGMP(2-)  (intracellular)
   Genes: THEYE_RS09080
   KEGG R01855

9. 5-phosphoribosylamine:diphosphate phospho-alpha-D-ribosyltransferase (glutamate-amidating), EC 2.4.2.14
   H2O + L-glutamine zwitterion + 5-phosphoribosyl diphosphate <-> diphosphate(3-) + 5-phosphonato-D-ribosylaminium(1-) + L-glutamate  (intracellular)
   Genes: purF
   KEGG R01072

10. Xanthosine-5'-phosphate:L-glutamine amido-ligase (AMP-forming), EC 6.3.4.1, 6.3.5.2
   H2O + 5'-xanthylate(2-) + ATP + L-glutamine zwitterion <-> 2 H(+) + diphosphate(3-) + GMP(3-) + AMP + L-glutamate  (intracellular)
   Genes: guaA
   KEGG R01231

11. 5'-Phosphoribosylformylglycinamide:L-glutamine amido-ligase (ADP-forming), EC 6.3.5.3
   H2O + ATP + L-glutamine zwitterion + N(2)-formyl-N(1)-(5-phospho-D-ribosyl)glycinamide(2-) <-> H(+) + 2-(Formamido)-N1-(5-prime-phosphoribosyl)acetamidine + ADP + L-glutamate + phosphate  (intracellular)
   Genes: purL
   KEGG R04463

12. 2-(Formamido)-N1-(5-phosphoribosyl)acetamidine cyclo-ligase (ADP-forming), EC 6.3.3.1
   H(+) + ATP + 2-(Formamido)-N1-(5-prime-phosphoribosyl)acetamidine <-> H(+) + 5-amino-1-(5-phosphonato-D-ribosyl)imidazol-3-ium + ADP + phosphate  (intracellular)
   Genes: purM
   KEGG R04208

13. Xanthosine-5'-phosphate:ammonia ligase (AMP-forming), EC 6.3.4.1, 6.3.5.2
   2 H(+) + diphosphate(3-) + GMP(3-) + AMP <-> NH4(+) + 5'-xanthylate(2-) + ATP  (intracellular)
   Genes: guaA
   KEGG R01230

14. IMP:NAD+ oxidoreductase, EC 1.1.1.205
   H(+) + NADH(2-) + 5'-xanthylate(2-) <-> IMP(2-) + H2O + NAD(+)  (intracellular)
   Genes: guaB
   KEGG R01130

15. IMP:L-aspartate ligase (GDP-forming), EC 6.3.4.4
   H(+) + IMP(2-) + L-aspartate(1-) + GTP <-> 2 H(+) + GDP(2-) + N(6)-(1,2-dicarboxylatoethyl)-AMP(4-) + phosphate  (intracellular)
   Genes: THEYE_RS04635
   KEGG R01135

16. N6-(1,2-dicarboxyethyl)AMP AMP-lyase (fumarate-forming), EC 4.3.2.2
   AMP + fumarate(2-) <-> N(6)-(1,2-dicarboxylatoethyl)-AMP(4-)  (intracellular)
   Genes: purB
   KEGG R01083

17. ATP:GMP phosphotransferase, EC 2.7.4.8
   H(+) + GMP(3-) + ATP <-> GDP(2-) + ADP  (intracellular)
   Genes: gmk
   KEGG R00332

18. polyribonucleotide:phosphate guanylyltransferase, EC 2.7.7.8
   A 3'-phosphopolynucleotide + phosphate <-> GDP(2-) + A 3'-phosphopolynucleotide  (intracellular)
   Genes: pnp
   KEGG R00439

19. polyribonucleotide:phosphate adenylyltransferase, EC 2.7.7.8
   A 3'-phosphopolynucleotide + phosphate <-> A 3'-phosphopolynucleotide + ADP  (intracellular)
   Genes: pnp
   KEGG R00437

20. ATP:polynucleotide adenylyltransferase, EC 2.7.7.19, 2.7.7.48, 2.7.7.6
   ATP + A 3'-phosphopolynucleotide <-> diphosphate(3-) + A 3'-phosphopolynucleotide  (intracellular)
   Genes: rpoZ or rpoC or rpoB or THEYE_RS07015
   KEGG R00435

21. GTP:RNA guanylyltransferase (DNA-directed), EC 2.7.7.48, 2.7.7.6
   A 3'-phosphopolynucleotide + GTP <-> diphosphate(3-) + A 3'-phosphopolynucleotide  (intracellular)
   Genes: rpoZ or rpoC or rpoB or THEYE_RS07015
   KEGG R00441

22. ATP diphosphate-lyase (cyclizing; 3',5'-cyclic-AMP-forming), EC 4.6.1.1
   ATP <-> diphosphate(3-) + 3',5'-cyclic AMP(1-)  (intracellular)
   Genes: THEYE_RS03845 or THEYE_RS09345 or THEYE_RS09915
   KEGG R00089

23. Deoxyadenosine 5'-triphosphate:DNA deoxynucleotidyltransferase (DNA-directed), EC 2.7.7.7
   diphosphate(3-) + DNA <-> dATP + DNA  (intracellular)
   Genes: dnaN or THEYE_RS00155 or THEYE_RS00185 or THEYE_RS01580 or holB or dnaX or holA or THEYE_RS06640 or polA
   KEGG R00375

24. 2'-Deoxyadenosine 5'-triphosphate:oxydized-thioredoxin 2'-oxidoreductase, EC 1.17.4.2
   thioredoxin + ATP <-> thioredoxin disulfide + H2O + dATP  (intracellular)
   Genes: THEYE_RS10380
   KEGG R02014

25. ATP:dADP phosphotransferase, EC 2.7.4.6
   ATP + dADP <-> dATP + ADP  (intracellular)
   Genes: ndk or ndk or pyk
   KEGG R01137

26. dATP:pyruvate 2-O-phosphotransferase, EC 2.7.1.40
   pyruvate + dATP <-> H(+) + dADP + phosphoenolpyruvate  (intracellular)
   Genes: pyk or ndk or ndk
   KEGG R01138

27. 2'-Deoxyadenosine 5'-diphosphate:oxidized-thioredoxin 2'-oxidoreductase, EC 1.17.4.1
   thioredoxin + ADP <-> thioredoxin disulfide + H2O + dADP  (intracellular)
   Genes: THEYE_RS00640 or THEYE_RS07880 or THEYE_RS08140
   KEGG R02017

28. ATP:dAMP phosphotransferase, EC 2.7.4.11, 2.7.4.3
   dADP + ADP <-> ATP + dAMP  (intracellular)
   Genes: THEYE_RS09075
   KEGG R01547

29. 2'-Deoxyadenosine 5'-monophosphate phosphohydrolase, EC 3.1.3.5
   H2O + dAMP <-> 2'-deoxyadenosine + phosphate  (intracellular)
   Genes: surE
   KEGG R02088

30. ATP:deoxyadenosine 5'-phosphotransferase, EC 2.7.1.74, 2.7.1.76
   H(+) + dAMP + ADP <-> ATP + 2'-deoxyadenosine  (intracellular)
   Genes: surE
   KEGG R02089

31. 2'-Deoxyguanosine 5'-triphosphate:oxydized-thioredoxin 2'-oxidoreductase, EC 1.17.4.2
   thioredoxin + GTP <-> thioredoxin disulfide + H2O + dGTP(3-)  (intracellular)
   Genes: THEYE_RS10380
   KEGG R02020

32. ATP:dGDP phosphotransferase, EC 2.7.4.6
   H(+) + ATP + dGDP <-> dGTP(3-) + ADP  (intracellular)
   Genes: ndk or ndk or pyk
   KEGG R01857

33. Deoxyguanosine 5'-triphosphate:DNA deoxynucleotidyltransferase (DNA-directed), EC 2.7.7.7
   diphosphate(3-) + DNA <-> dGTP(3-) + DNA  (intracellular)
   Genes: dnaN or THEYE_RS00155 or THEYE_RS00185 or THEYE_RS01580 or holB or dnaX or holA or THEYE_RS06640 or polA
   KEGG R00376

34. dGTP:pyruvate 2-O-phosphotransferase, EC 2.7.1.40
   pyruvate + dGTP(3-) <-> H(+) + dGDP + phosphoenolpyruvate  (intracellular)
   Genes: pyk or ndk or ndk
   KEGG R01858

35. IMP:diphosphate phospho-D-ribosyltransferase, EC 2.4.2.8
   hypoxanthine + 5-phosphoribosyl diphosphate <-> diphosphate(3-) + IMP(2-)  (intracellular)
   Genes: hpt
   KEGG R01132

36. Inosine 5'-monophosphate phosphohydrolase, EC 3.1.3.1, 3.1.3.31, 3.1.3.5
   inosine + phosphate <-> IMP(2-) + H2O  (intracellular)
   Genes: surE
   KEGG R01126

37. Inosine 5'-triphosphate pyrophosphohydrolase, EC 3.6.1.-, 3.6.1.19, 3.6.1.8
   H2O + ITP(3-) <-> H(+) + diphosphate(3-) + IMP(2-)  (intracellular)
   Genes: THEYE_RS09080
   KEGG R00720

38. IMP 1,2-hydrolase (decyclizing), EC 2.1.2.3, 3.5.4.10
   IMP(2-) + H2O <-> 5-formamido-1-(5-phospho-D-ribosyl)imidazole-4-carboxamide(2-)  (intracellular)
   Genes: purH
   KEGG R01127

39. 10-Formyltetrahydrofolate:5'-phosphoribosyl-5-amino-4-imidazolecarboxamide formyltransferase, EC 2.1.2.3
   10-formyltetrahydrofolate(2-) + 5-amino-1-(5-phospho-D-ribosyl)imidazole-4-carboxamide(2-) <-> 5-formamido-1-(5-phospho-D-ribosyl)imidazole-4-carboxamide(2-) + (6S)-5,6,7,8-tetrahydrofolate  (intracellular)
   Genes: purH or THEYE_RS02550 or purN
   KEGG R04560

40. 5-formaminoimidazole-4-carboxamide-1-beta-D-ribofuranosyl 5'-monophosphate synthetase, EC 6.3.4.-
   ATP + 5-amino-1-(5-phospho-D-ribosyl)imidazole-4-carboxamide(2-) + formate <-> 5-formamido-1-(5-phospho-D-ribosyl)imidazole-4-carboxamide(2-) + ADP + phosphate  (intracellular)
   Genes: purH
   KEGG R06975

41. 10-Formyltetrahydrofolate:5'-phosphoribosylglycinamide formyltransferase, EC 2.1.2.2
   H(+) + N(2)-formyl-N(1)-(5-phospho-D-ribosyl)glycinamide(2-) + (6S)-5,6,7,8-tetrahydrofolate <-> 10-formyltetrahydrofolate(2-) + N(1)-(5-phospho-D-ribosyl)glycinamide(1-)  (intracellular)
   Genes: purN or THEYE_RS02550 or purH
   KEGG R04325

42. 5-Phospho-D-ribosylamine:glycine ligase (ADP-forming), EC 6.3.4.13
   H(+) + N(1)-(5-phospho-D-ribosyl)glycinamide(1-) + ADP + phosphate <-> glycine + ATP + 5-phosphonato-D-ribosylaminium(1-)  (intracellular)
   Genes: purD
   KEGG R04144

43. 5'-Inosinate phosphoribohydrolase, EC 3.2.2.12
   hypoxanthine + D-ribose 5-phosphate <-> IMP(2-) + H2O  (intracellular)
   Genes: hpt
   KEGG R01128

44. XMP:pyrophosphate phosphoribosyltransferase, EC 2.4.2.22, 2.4.2.8
   9H-xanthine + 5-phosphoribosyl diphosphate <-> diphosphate(3-) + 5'-xanthylate(2-)  (intracellular)
   Genes: hpt
   KEGG R02142

45. GMP:diphosphate 5-phospho-alpha-D-ribosyltransferase, EC 2.4.2.22, 2.4.2.7, 2.4.2.8
   guanine + 5-phosphoribosyl diphosphate <-> diphosphate(3-) + GMP(3-)  (intracellular)
   Genes: hpt
   KEGG R01229

46. Guanosine 5'-monophosphate phosphohydrolase, EC 3.1.3.1, 3.1.3.2, 3.1.3.25, 3.1.3.31, 3.1.3.5, 3.1.3.6, 3.6.1.11
   guanosine + phosphate <-> GMP(3-) + H2O  (intracellular)
   Genes: surE
   KEGG R01227

47. GTP diphosphohydrolase (diphosphate-forming), EC 3.5.4.25, 3.6.1.19, 3.6.1.55, 3.6.1.8, 3.6.1.9
   H2O + GTP <-> H(+) + diphosphate(3-) + GMP(3-)  (intracellular)
   Genes: THEYE_RS09080
   KEGG R00426

48. ATP:sulfate adenylyltransferase, EC 2.7.7.4
   H(+) + ATP + sulfate <-> diphosphate(3-) + adenosine 5'-phosphosulfate  (intracellular)
   Genes: sat
   KEGG R00529

49. ATP:adenylylsulfate 3'-phosphotransferase, EC 2.7.1.25
   H(+) + 3'-phosphoadenosine-5'-phosphosulfate + ADP <-> adenosine 5'-phosphosulfate + ATP  (intracellular)
   Genes: cysC
   KEGG R00509

50. XTP pyrophosphohydrolase, EC 3.6.1.-, 3.6.1.19
   H(+) + diphosphate(3-) + 5'-xanthylate(2-) <-> XTP(3-) + H2O  (intracellular)
   Genes: THEYE_RS09080
   KEGG R02720

51. 2'-Deoxyinosine-5'-triphosphate pyrophosphohydrolase, EC 3.6.1.-, 3.6.1.19
   dITP + H2O <-> H(+) + diphosphate(3-) + dIMP  (intracellular)
   Genes: THEYE_RS09080
   KEGG R03531

52. GTP diphosphate-lyase (cyclizing; 3',5'-cyclic-GMP-forming), EC 4.6.1.1, 4.6.1.2
   diphosphate(3-) + 3',5'-cyclic GMP(1-) <-> GTP  (intracellular)
   Genes: THEYE_RS03845 or THEYE_RS09345 or THEYE_RS09915
   KEGG R00434

53. Xanthosine 5'-phosphate phosphohydrolase, EC 3.1.3.5
   H2O + 5'-xanthylate(2-) <-> xanthosine + phosphate  (intracellular)
   Genes: surE
   KEGG R02719

54. ATP:GDP phosphotransferase, EC 2.7.4.6, 2.7.4.8
   H(+) + GTP + ADP <-> ATP + GDP(2-)  (intracellular)
   Genes: ndk or ndk or pyk
   KEGG R00330

55. ATP:D-ribose-5-phosphate diphosphotransferase, EC 2.7.6.1
   H(+) + AMP + 5-phosphoribosyl diphosphate <-> ATP + D-ribose 5-phosphate  (intracellular)
   Genes: THEYE_RS07190
   KEGG R01049

56. D-Ribose 1,5-phosphomutase, EC 5.4.2.2, 5.4.2.7
   alpha-D-ribose 1-phosphate(2-) <-> D-ribose 5-phosphate  (intracellular)
   Genes: THEYE_RS00460
   KEGG R01057

57. ADP-ribose ribophosphohydrolase, EC 3.6.1.-, 3.6.1.13, 3.6.1.21, 3.6.1.53
   H2O + ADP-D-ribose <-> 2 H(+) + AMP + D-ribose 5-phosphate  (intracellular)
   Genes: THEYE_RS03905
   KEGG R01054

58. 1-(5'-Phosphoribosyl)-5-amino-4-(N-succinocarboxamide)-imidazole AMP-lyase, EC 4.3.2.2
   (2S)-2-[5-amino-1-(5-O-phosphonato-beta-D-ribosyl)imidazole-4-carboxamido]succinate <-> 5-amino-1-(5-phospho-D-ribosyl)imidazole-4-carboxamide(2-) + fumarate(2-)  (intracellular)
   Genes: purB
   KEGG R04559

59. 1-(5-Phosphoribosyl)-5-amino-4-carboxyimidazole:L-aspartate ligase (ADP-forming), EC 6.3.2.6
   H(+) + (2S)-2-[5-amino-1-(5-O-phosphonato-beta-D-ribosyl)imidazole-4-carboxamido]succinate + ADP + phosphate <-> ATP + L-aspartate(1-) + 5-amino-1-(5-phosphonato-D-ribosyl)imidazole-4-carboxylate  (intracellular)
   Genes: THEYE_RS06245
   KEGG R04591

60. 5-carboxyamino-1-(5-phospho-D-ribosyl)imidazole carboxymutase, EC 5.4.99.18
   5-amino-1-(5-phosphonato-D-ribosyl)imidazole-4-carboxylate <-> 5-carboxylatoamino-1-(5-O-phosphonato-D-ribosyl)imidazole(3-)  (intracellular)
   Genes: purE
   KEGG R07405

61. ATP:ADP phosphatransferase, EC 2.4.2.12, 2.7.4.6, 3.6.4.10
   ATP + ADP <-> ATP + ADP  (intracellular)
   Genes: ndk or ndk or pyk
   KEGG R00124

62. ATP:AMP phosphotransferase, EC 2.7.4.3
   AMP + ATP <-> 2 ADP  (intracellular)
   Genes: THEYE_RS09075
   KEGG R00127

63. ATP:IDP phosphotransferase, EC 2.7.4.6
   H(+) + ATP + IDP <-> ITP(3-) + ADP  (intracellular)
   Genes: ndk or ndk
   KEGG R00722

64. guanosine 3'-diphosphate 5'-triphosphate 5'-phosphohydrolase, EC 3.6.1.11, 3.6.1.40
   2 H(+) + guanosine 3',5'-bis(diphosphate) + phosphate <-> H(+) + guanosine 3'-diphosphate 5'-triphosphate + H2O  (intracellular)
   Genes: THEYE_RS05195
   KEGG R03409

65. ATP:GTP 3'-diphosphotransferase, EC 2.7.6.5
   H(+) + AMP + guanosine 3'-diphosphate 5'-triphosphate <-> ATP + GTP  (intracellular)
   Genes: THEYE_RS05010
   KEGG R00429

66. ATP:dIDP phosphotransferase, EC 2.7.4.6
   dIDP + ATP <-> dITP + ADP  (intracellular)
   Genes: ndk or ndk
   KEGG R03530

67. ATP:adenosine 5'-phosphotransferase, EC 2.7.1.20, 2.7.1.74
   H(+) + AMP + ADP <-> adenosine + ATP  (intracellular)
   Genes: surE
   KEGG R00185

68. Adenosine 5'-monophosphate phosphohydrolase, EC 3.1.3.1, 3.1.3.2, 3.1.3.31, 3.1.3.5, 3.1.3.6, 3.6.1.11, 3.6.1.5, 3.6.1.9
   adenosine + phosphate <-> AMP + H2O  (intracellular)
   Genes: surE
   KEGG R00183

Genes: pyk, ndk, THEYE_RS03595, THEYE_RS07190, THEYE_RS00460, THEYE_RS00640, THEYE_RS07880, THEYE_RS08140, purF, purD, purN, THEYE_RS02550, purH, purM, purB, THEYE_RS06245, pnp, THEYE_RS03845, THEYE_RS09345, THEYE_RS09915, rpoZ, rpoC, rpoB, THEYE_RS07015, THEYE_RS10380, dnaN, THEYE_RS00155, THEYE_RS00185, THEYE_RS01580, holB, dnaX, holA, THEYE_RS06640, polA, THEYE_RS09075, THEYE_RS04635, surE, guaB, guaA, hpt, gmk, THEYE_RS05195, THEYE_RS05010, sat, cysC, purL, THEYE_RS09080, THEYE_RS02680, THEYE_RS03905, purE

Subsystem: Purine metabolism